Urea cycle in Lactobacillus crispatus MV 3A US
Subsystem of AGORA2 Lactobacillus crispatus MV 3A US, a genome-scale metabolic model of Lactobacillus crispatus MV 3A US, version 2.01. It holds 3 reactions and 6 genes.
Reactions are grouped by the subsystem they have in other AGORA2 strains.

- L-Glutamate 5-semialdehyde => 1-Pyrroline-5-carboxylate + H2O + H+ in the cytoplasm. L-Glutamate 5-Semialdehyde Dehydratase (Spontaneous), no gene assigned.
- Carbamoyl phosphate + Ornithine <=> L-citrulline + H+ + phosphate in the cytoplasm. ornithine carbamoyltransferase (EC 2.1.3.3), encoded by 575597.3.1120_21.peg or 575597.3.1121_21.peg.
- H+ + Ornithine => CO2 + Putrescine in the cytoplasm. Ornithine Decarboxylase (EC 4.1.1.17), encoded by HMPREF0508_RS03510 or WP_005722318.1 or HMPREF0508_RS01030 or WP_005718900.1.

Genes: 575597.3.1120_21.peg, 575597.3.1121_21.peg, HMPREF0508_RS03510, WP_005722318.1, HMPREF0508_RS01030, WP_005718900.1